Ligilactobacillus_salivarius_MAG_02__testmultiplegenomes.RAST.fbamodel (TheMEMOLab/SalmonMicrobialGenomeAtlas_SMGA): Methane metabolism
Organism: Ligilactobacillus salivarius
3 reactions and 4 genes.
The model file names no subsystems; reactions are grouped by the subsystem or pathway that their identifiers have in BiGG, VMH, KEGG or MetaCyc, so a group may be only a fragment of its pathway.

reaction | equation | compartment | EC | gene rule | PMID
rxn00549_c0: D-Fructose-1,6-bisphosphate 1-phosphohydrolase | H2O + D-fructose-1,6-bisphosphate -> Phosphate + D-fructose-6-phosphate | cytosol_0 | 3.1.3.11 | Ligilactobacillus_salivarius_MAG_02__testmultiplegenomes.RAST.CDS.1486 | -
rxn00786_c0: D fructose 1 6 bisphosphate D glyceraldehyde 3 phosphate lyase glycerone phosphate forming | D-fructose-1,6-bisphosphate <-> Glycerone-phosphate + Glyceraldehyde3-phosphate | cytosol_0 | 4.1.2.13 | Ligilactobacillus_salivarius_MAG_02__testmultiplegenomes.RAST.CDS.2069 or Ligilactobacillus_salivarius_MAG_02__testmultiplegenomes.RAST.CDS.2038 or Ligilactobacillus_salivarius_MAG_02__testmultiplegenomes.RAST.CDS.2037 | -
rxn04791_c0: S-(hydroxymethyl)glutathione synthase | GSH + Formaldehyde <-> S-(Hydroxymethyl)glutathione | cytosol_0 | 4.4.1.22 | unknown gene | -

Genes: Ligilactobacillus_salivarius_MAG_02__testmultiplegenomes.RAST.CDS.1486, Ligilactobacillus_salivarius_MAG_02__testmultiplegenomes.RAST.CDS.2069, Ligilactobacillus_salivarius_MAG_02__testmultiplegenomes.RAST.CDS.2038, Ligilactobacillus_salivarius_MAG_02__testmultiplegenomes.RAST.CDS.2037